Pathway: Biosynthesis of secondary metabolites - Shewanella rhizosphaerae (part 2 of 3)
KEGG pathway srhs01110
Organism: Shewanella rhizosphaerae (Prokaryotes > Bacteria > other Gammaproteobacteria > Shewanella)
Projected from a reference pathway through KEGG orthologs, so not all of it need apply to this organism.

Cysteine biosynthesis, serine => cysteine (module M00021, complete in this genome)
2) O-Acetyl-L-serine + Hydrogen sulfide <=> L-Cysteine. O-Acetyl-L-serine + Hydrogen sulfide <=> L-Cysteine + Acetate (R00897, EC 2.5.1.47). Catalysed by cysteine synthase: cysK (K0I63_12360).

C5 isoprenoid biosynthesis, non-mevalonate pathway (module M00096, partly present)
1) D-Glyceraldehyde 3-phosphate + Pyruvate <=> 1-Deoxy-D-xylulose 5-phosphate. Pyruvate + D-Glyceraldehyde 3-phosphate <=> 1-Deoxy-D-xylulose 5-phosphate + CO2 (R05636, EC 2.2.1.7). Catalysed by 1-deoxy-D-xylulose-5-phosphate synthase: dxs (K0I63_14325).
2) 1-Deoxy-D-xylulose 5-phosphate <=> 2-C-Methyl-D-erythritol 4-phosphate. 2-C-Methyl-D-erythritol 4-phosphate + NADP+ <=> 1-Deoxy-D-xylulose 5-phosphate + NADPH + H+ (R05688, EC 1.1.1.267). Catalysed by 1-deoxy-D-xylulose-5-phosphate reductoisomerase: ispC (K0I63_13605).
3) 2-C-Methyl-D-erythritol 4-phosphate <=> 4-(Cytidine 5'-diphospho)-2-C-methyl-D-erythritol. 2-C-Methyl-D-erythritol 4-phosphate + CTP <=> 4-(Cytidine 5'-diphospho)-2-C-methyl-D-erythritol + Diphosphate (R05633, EC 2.7.7.60). Catalysed by 2-C-methyl-D-erythritol 4-phosphate cytidylyltransferase: ispD (K0I63_06125).
4) 4-(Cytidine 5'-diphospho)-2-C-methyl-D-erythritol <=> 2-Phospho-4-(cytidine 5'-diphospho)-2-C-methyl-D-erythritol. 4-(Cytidine 5'-diphospho)-2-C-methyl-D-erythritol + ATP <=> 2-Phospho-4-(cytidine 5'-diphospho)-2-C-methyl-D-erythritol + ADP (R05634, EC 2.7.1.148). Catalysed by 4-diphosphocytidyl-2-C-methyl-D-erythritol kinase: ispE (K0I63_15075).
5) 2-Phospho-4-(cytidine 5'-diphospho)-2-C-methyl-D-erythritol <=> 2-C-Methyl-D-erythritol 2,4-cyclodiphosphate. 2-Phospho-4-(cytidine 5'-diphospho)-2-C-methyl-D-erythritol <=> 2-C-Methyl-D-erythritol 2,4-cyclodiphosphate + CMP (R05637, EC 4.6.1.12). Catalysed by 2-C-methyl-D-erythritol 2,4-cyclodiphosphate synthase: ispF (K0I63_06130).
6) 2-C-Methyl-D-erythritol 2,4-cyclodiphosphate <=> 1-Hydroxy-2-methyl-2-butenyl 4-diphosphate. 2-C-Methyl-D-erythritol 2,4-cyclodiphosphate + 2 Reduced ferredoxin <=> 1-Hydroxy-2-methyl-2-butenyl 4-diphosphate + H2O + 2 Oxidized ferredoxin (R08689, EC 1.17.7.1). Catalysed by (E)-4-hydroxy-3-methylbut-2-enyl-diphosphate synthase: ispG (K0I63_06485). Alternatively: 1-Hydroxy-2-methyl-2-butenyl 4-diphosphate + H2O + Oxidized flavodoxin <=> 2-C-Methyl-D-erythritol 2,4-cyclodiphosphate + Reduced flavodoxin (R10859, EC 1.17.7.3). Catalysed by (E)-4-hydroxy-3-methylbut-2-enyl-diphosphate synthase: ispG.
7) 1-Hydroxy-2-methyl-2-butenyl 4-diphosphate <=> Isopentenyl diphosphate. 1-Hydroxy-2-methyl-2-butenyl 4-diphosphate + 2 Reduced ferredoxin + 2 H+ <=> Isopentenyl diphosphate + 2 Oxidized ferredoxin + H2O (R05884, EC 1.17.7.4). Catalysed by 4-hydroxy-3-methylbut-2-en-1-yl diphosphate reductase: ispH (K0I63_05575).
8) Isopentenyl diphosphate <=> Dimethylallyl diphosphate. Reaction R01123. No gene is listed for this step.

Lysine biosynthesis, DAP aminotransferase pathway, aspartate => lysine (module M00527, partly present)
1) L-Aspartate <=> 4-Phospho-L-aspartate. Reaction R00480 (lysC, thrA, K0I63_02640), as in step 1 of module M00018.
2) 4-Phospho-L-aspartate <=> L-Aspartate 4-semialdehyde. Reaction R02291 (K0I63_11960), as in step 2 of module M00018.
3) L-Aspartate 4-semialdehyde <=> (2S,4S)-4-Hydroxy-2,3,4,5-tetrahydrodipicolinate. L-Aspartate 4-semialdehyde + Pyruvate <=> (2S,4S)-4-Hydroxy-2,3,4,5-tetrahydrodipicolinate + H2O (R10147, EC 4.3.3.7). Catalysed by 4-hydroxy-tetrahydrodipicolinate synthase: dapA (K0I63_09555).
4) (2S,4S)-4-Hydroxy-2,3,4,5-tetrahydrodipicolinate <=> 2,3,4,5-Tetrahydrodipicolinate. 2,3,4,5-Tetrahydrodipicolinate + NAD+ + H2O <=> (2S,4S)-4-Hydroxy-2,3,4,5-tetrahydrodipicolinate + NADH + H+ (R04198, EC 1.17.1.8). Catalysed by 4-hydroxy-tetrahydrodipicolinate reductase: dapB (K0I63_14695). Alternatively: 2,3,4,5-Tetrahydrodipicolinate + NADP+ + H2O <=> (2S,4S)-4-Hydroxy-2,3,4,5-tetrahydrodipicolinate + NADPH + H+ (R04199, EC 1.17.1.8). Catalysed by 4-hydroxy-tetrahydrodipicolinate reductase: dapB.
5) 2,3,4,5-Tetrahydrodipicolinate <=> LL-2,6-Diaminoheptanedioate. Reaction R07613. No gene is listed for this step.
6) LL-2,6-Diaminoheptanedioate <=> meso-2,6-Diaminoheptanedioate (R02735, EC 5.1.1.7). Catalysed by diaminopimelate epimerase: dapF (K0I63_01655).
7) meso-2,6-Diaminoheptanedioate <=> L-Lysine. meso-2,6-Diaminoheptanedioate <=> L-Lysine + CO2 (R00451, EC 4.1.1.20). Catalysed by diaminopimelate decarboxylase: lysA (K0I63_01650).

Photorespiration (module M00532, partly present)
1) D-Ribulose 1,5-bisphosphate <=> 2-Phosphoglycolate + 3-Phospho-D-glycerate. Reaction R03140. No gene is listed for this step.
2) 2-Phosphoglycolate <=> Glycolate. 2-Phosphoglycolate + H2O <=> Glycolate + Orthophosphate (R01334, EC 3.1.3.18). Catalysed by phosphoglycolate phosphatase: K0I63_01165, K0I63_08170.
3) Glycolate + Oxygen <=> Glyoxylate + Hydrogen peroxide. Reaction R00475. No gene is listed for this step.
4) Hydrogen peroxide <=> Oxygen. 2 Hydrogen peroxide <=> Oxygen + 2 H2O (R00009, EC 1.11.1.6). Catalysed by catalase: katB (K0I63_16480).
5) From the product of step 3: Glyoxylate + L-Glutamate <=> 2-Oxoglutarate + Glycine. Glycine + 2-Oxoglutarate <=> Glyoxylate + L-Glutamate (R00372, EC 2.6.1.44). Catalysed by alanine-glyoxylate transaminase / serine-glyoxylate transaminase / serine-pyruvate transaminase: K0I63_01490.
- Alternative to step 5: Glyoxylate => Glycine. L-Alanine + Glyoxylate <=> Pyruvate + Glycine (R00369, EC 2.6.1.44). Catalysed by alanine-glyoxylate transaminase / serine-glyoxylate transaminase / serine-pyruvate transaminase: K0I63_01490.
6) Glycine <=> L-Serine. 5,10-Methylenetetrahydrofolate + Glycine + H2O <=> Tetrahydrofolate + L-Serine (R00945, EC 2.1.2.1). Catalysed by glycine hydroxymethyltransferase: K0I63_06015.
7) L-Serine + Glyoxylate <=> Hydroxypyruvate + Glycine (R00588, EC 2.6.1.45). Catalysed by alanine-glyoxylate transaminase / serine-glyoxylate transaminase / serine-pyruvate transaminase: K0I63_01490.
8) Hydroxypyruvate <=> D-Glycerate. D-Glycerate + NAD+ <=> Hydroxypyruvate + NADH + H+ (R01388, EC 1.1.1.29). Catalysed by glycerate dehydrogenase: K0I63_04575.
9) D-Glycerate <=> 3-Phospho-D-glycerate. Reaction R01514. No gene is listed for this step.
10) From the product of step 7: Glycine <=> Ammonia. Glycine + Tetrahydrofolate + NAD+ <=> 5,10-Methylenetetrahydrofolate + Ammonia + CO2 + NADH + H+ (R01221, EC 1.4.1.27). Catalysed by glycine cleavage system P protein (glycine dehydrogenase): gcvP (K0I63_15855); dihydrolipoyl dehydrogenase: lpdA (K0I63_17705); glycine cleavage system T protein (aminomethyltransferase): gcvT (K0I63_15865); glycine cleavage system H protein: gcvH (K0I63_15860).

Siroheme biosynthesis, glutamyl-tRNA => siroheme (module M00846, partly present)
1) L-Glutamyl-tRNA(Glu) <=> (S)-4-Amino-5-oxopentanoate. Reaction R04109 (hemA), as in step 2 of module M00121.
2) (S)-4-Amino-5-oxopentanoate <=> 5-Aminolevulinate. Reaction R02272 (hemL), as in step 3 of module M00121.
3) 5-Aminolevulinate <=> Porphobilinogen. Reaction R00036 (hemB), as in step 4 of module M00121.
4) Porphobilinogen <=> Hydroxymethylbilane. Reaction R00084 (hemC), as in step 5 of module M00121.
5) Hydroxymethylbilane <=> Uroporphyrinogen III. Reaction R03165 (K0I63_01625), as in step 6 of module M00121.
6) Uroporphyrinogen III <=> Precorrin 2. 2 S-Adenosyl-L-methionine + Uroporphyrinogen III <=> 2 S-Adenosyl-L-homocysteine + Precorrin 2 (R03194, EC 2.1.1.107). Catalysed by uroporphyrin-III C-methyltransferase: cobA (K0I63_03465); uroporphyrin-III C-methyltransferase: K0I63_01620.
7) Precorrin 2 <=> Sirohydrochlorin. Precorrin 2 + NAD+ <=> Sirohydrochlorin + NADH + H+ (R03947, EC 1.3.1.76). Catalysed by precorrin-2 dehydrogenase: K0I63_12080.
8) Sirohydrochlorin <=> Siroheme. Reaction R02864. No gene is listed for this step.

Pantothenate biosynthesis, valine/L-aspartate => pantothenate (module M00119, partly present)
1) L-Valine <=> 3-Methyl-2-oxobutanoic acid. Reaction R01214 (K0I63_01410, K0I63_01475), as in step 5 of module M00019.
2) 3-Methyl-2-oxobutanoic acid <=> 2-Dehydropantoate. 5,10-Methylenetetrahydrofolate + 3-Methyl-2-oxobutanoic acid + H2O <=> Tetrahydrofolate + 2-Dehydropantoate (R01226, EC 2.1.2.11). Catalysed by 3-methyl-2-oxobutanoate hydroxymethyltransferase: panB (K0I63_16230).
3) 2-Dehydropantoate <=> (R)-Pantoate. (R)-Pantoate + NADP+ <=> 2-Dehydropantoate + NADPH + H+ (R02472, EC 1.1.1.169). Catalysed by 2-dehydropantoate 2-reductase: K0I63_14975.
4) New starting compound: L-Aspartate <=> beta-Alanine. L-Aspartate <=> beta-Alanine + CO2 (R00489, EC 4.1.1.11). Catalysed by aspartate 1-decarboxylase: panP (K0I63_13140).
5) (R)-Pantoate + beta-Alanine <=> Pantothenate. ATP + (R)-Pantoate + beta-Alanine <=> AMP + Diphosphate + Pantothenate (R02473, EC 6.3.2.1). Catalysed by pantoate--beta-alanine ligase: panC (K0I63_16235).

Ornithine-ammonia cycle (module M00978, partly present)
1) Ammonia <=> L-Glutamine. ATP + L-Glutamate + Ammonia <=> ADP + Orthophosphate + L-Glutamine (R00253, EC 6.3.1.2). Catalysed by glutamine synthetase: K0I63_05000, glnA (K0I63_18375).
2) L-Glutamine <=> Carbamoyl phosphate. 2 ATP + L-Glutamine + HCO3- + H2O <=> 2 ADP + Orthophosphate + L-Glutamate + Carbamoyl phosphate (R00575, EC 6.3.5.5). Catalysed by carbamoyl-phosphate synthase large subunit: carB (K0I63_14685); carbamoyl-phosphate synthase small subunit: carA (K0I63_14690).
3) Carbamoyl phosphate <=> L-Citrulline. Carbamoyl phosphate + L-Ornithine <=> Orthophosphate + L-Citrulline (R01398, EC 2.1.3.3). Catalysed by ornithine carbamoyltransferase: K0I63_01085.
4) L-Citrulline <=> N-(L-Arginino)succinate. ATP + L-Citrulline + L-Aspartate <=> AMP + Diphosphate + N-(L-Arginino)succinate (R01954, EC 6.3.4.5). Catalysed by argininosuccinate synthase: K0I63_01090.
5) N-(L-Arginino)succinate <=> L-Arginine. N-(L-Arginino)succinate <=> Fumarate + L-Arginine (R01086, EC 4.3.2.1). Catalysed by argininosuccinate lyase: argH (K0I63_01095).
6) L-Arginine <=> CO2 + Ammonia. Reaction R13308. No gene is listed for this step.

Trehalose biosynthesis, D-glucose-1P => trehalose (module M00565, partly present)
1) D-Glucose 1-phosphate <=> ADP-glucose. ATP + D-Glucose 1-phosphate <=> Diphosphate + ADP-glucose (R00948, EC 2.7.7.27). Catalysed by glucose-1-phosphate adenylyltransferase: glgC (K0I63_05945).
2) ADP-glucose <=> Amylose. ADP-glucose + Amylose <=> ADP + Amylose (R02421, EC 2.4.1.21). Catalysed by starch synthase: K0I63_05950.
3) Amylose <=> Starch (R02110, EC 2.4.1.18). Catalysed by 1,4-alpha-glucan branching enzyme: glgB (K0I63_05930).
4) Starch <=> Maltodextrin. Starch + n H2O <=> (n+1) Maltodextrin (R11261, EC 3.2.1.68). Catalysed by isoamylase: glgX (K0I63_05935).
5) Maltodextrin <=> 1-alpha-D-[(1->4)-alpha-D-Glucosyl](n-1)-alpha-D-glucopyranoside. Reaction R01824. No gene is listed for this step.
6) 1-alpha-D-[(1->4)-alpha-D-Glucosyl](n-1)-alpha-D-glucopyranoside <=> alpha,alpha-Trehalose. Reaction R11256. No gene is listed for this step.

C10-C20 isoprenoid biosynthesis, bacteria (module M00364, partly present)
1) Dimethylallyl diphosphate + Isopentenyl diphosphate <=> Geranyl diphosphate. Dimethylallyl diphosphate + Isopentenyl diphosphate <=> Diphosphate + Geranyl diphosphate (R01658, EC 2.5.1.1). Catalysed by farnesyl diphosphate synthase: ispA (K0I63_14320).
2) Geranyl diphosphate + Isopentenyl diphosphate <=> trans,trans-Farnesyl diphosphate. Geranyl diphosphate + Isopentenyl diphosphate <=> Diphosphate + trans,trans-Farnesyl diphosphate (R02003, EC 2.5.1.10). Catalysed by farnesyl diphosphate synthase: ispA.
3) trans,trans-Farnesyl diphosphate + Isopentenyl diphosphate <=> Geranylgeranyl diphosphate. Reaction R02061. No gene is listed for this step.

Further reactions
- 3-Oxo-OPC8-CoA <=> OPC6-CoA. OPC6-CoA + Acetyl-CoA <=> CoA + 3-Oxo-OPC8-CoA (R07891, EC 2.3.1.16). Catalysed by acetyl-CoA acyltransferase: K0I63_14790, fadA (K0I63_00085), fadI (K0I63_12575).
- 3-Oxo-OPC6-CoA <=> OPC4-CoA. OPC4-CoA + Acetyl-CoA <=> CoA + 3-Oxo-OPC6-CoA (R07895, EC 2.3.1.16). Catalysed by acetyl-CoA acyltransferase: K0I63_14790, fadA, fadI.
- 3-Oxo-OPC4-CoA <=> (+)-7-Isojasmonic acid CoA. (+)-7-Isojasmonic acid CoA + Acetyl-CoA <=> CoA + 3-Oxo-OPC4-CoA (R07899, EC 2.3.1.16). Catalysed by acetyl-CoA acyltransferase: K0I63_14790, fadA, fadI.
- Acetyl-CoA <=> Acetoacetyl-CoA. 2 Acetyl-CoA <=> CoA + Acetoacetyl-CoA (R00238, EC 2.3.1.16, 2.3.1.9). Catalysed by acetyl-CoA C-acetyltransferase: K0I63_08535, K0I63_14790; acetyl-CoA acyltransferase: K0I63_14790, fadA, fadI.
- trans-Anhydromevalonate 5-phosphate <=> Isopentenyl phosphate. trans-Anhydromevalonate 5-phosphate <=> Isopentenyl phosphate + CO2 (R12895, EC 4.1.1.126). Catalysed by flavin prenyltransferase: K0I63_16285.
- D-Mannose 6-phosphate <=> D-Mannose 1-phosphate (R01818, EC 5.4.2.8). Catalysed by phosphomannomutase: K0I63_07100, K0I63_13185.
- D-Mannose 1-phosphate <=> GDP-mannose. GTP + D-Mannose 1-phosphate <=> Diphosphate + GDP-mannose (R00885, EC 2.7.7.13). Catalysed by mannose-1-phosphate guanylyltransferase: K0I63_07095.
- Anthraniloyl-CoA <=> 2-Methylquinolin-4-ol. Anthraniloyl-CoA + 2 Malonyl-CoA <=> 2-Methylquinolin-4-ol + 3 CO2 + 3 CoA (R12049, EC 2.3.1.-). Catalysed by acyl carrier protein: K0I63_06655, acpP (K0I63_08215), K0I63_18150, K0I63_18155.
- Indoleglycerol phosphate <=> Indole. Indoleglycerol phosphate <=> Indole + D-Glyceraldehyde 3-phosphate (R02340, EC 4.2.1.20). Catalysed by tryptophan synthase alpha chain: trpA; tryptophan synthase beta chain: trpB.
- L-Methionine <=> S-Adenosyl-L-methionine. Orthophosphate + Diphosphate + S-Adenosyl-L-methionine <=> ATP + L-Methionine + H2O (R00177, EC 2.5.1.6). Catalysed by S-adenosylmethionine synthetase: K0I63_17270, metK (K0I63_03870).
- L-Tryptophan <=> 7-Chloro-L-tryptophan. L-Tryptophan + FADH2 + Cl- + Oxygen + H+ <=> 7-Chloro-L-tryptophan + FAD + 2 H2O (R09570, EC 1.14.19.9). Catalysed by tryptophan 7-halogenase: K0I63_05635, K0I63_11885.
- Prephenate <=> L-Arogenate. Oxaloacetate + L-Arogenate <=> L-Aspartate + Prephenate (R01731, EC 2.6.1.57). Catalysed by aromatic-amino-acid transaminase: K0I63_10295.
- L-Arogenate <=> L-Phenylalanine. L-Arogenate <=> L-Phenylalanine + H2O + CO2 (R00691, EC 4.2.1.51). Catalysed by chorismate mutase / prephenate dehydratase: K0I63_05425.
- L-Glutamate + L-Cysteine => gamma-L-Glutamyl-L-cysteine. ATP + L-Glutamate + L-Cysteine <=> ADP + Orthophosphate + gamma-L-Glutamyl-L-cysteine (R00894, EC 6.3.2.2). Catalysed by glutamate---cysteine ligase: gshA (K0I63_06255).
- trans,trans-Farnesyl diphosphate <=> di-trans,poly-cis-Undecaprenyl diphosphate. trans,trans-Farnesyl diphosphate + 8 Isopentenyl diphosphate <=> di-trans,poly-cis-Undecaprenyl diphosphate + 8 Diphosphate (R06447, EC 2.5.1.31). Catalysed by undecaprenyl diphosphate synthase: K0I63_13615.
- trans,trans-Farnesyl diphosphate <=> all-trans-Octaprenyl diphosphate. trans,trans-Farnesyl diphosphate + 5 Isopentenyl diphosphate <=> all-trans-Octaprenyl diphosphate + 5 Diphosphate (R09248, EC 2.5.1.90). Catalysed by octaprenyl-diphosphate synthase: ispB (K0I63_04480).
- Acyl-carrier protein + Malonyl-CoA <=> Malonyl-[acyl-carrier protein]. Malonyl-CoA + Acyl-carrier protein <=> CoA + Malonyl-[acyl-carrier protein] (R01626, EC 2.3.1.39). Catalysed by [acyl-carrier-protein] S-malonyltransferase: fabD (K0I63_08205).
- Acetyl-CoA <=> Malonyl-CoA. ATP + Acetyl-CoA + HCO3- <=> ADP + Orthophosphate + Malonyl-CoA (R00742, EC 6.4.1.2). Catalysed by acetyl-CoA carboxylase, biotin carboxylase subunit: accC (K0I63_17375); acetyl-CoA carboxylase biotin carboxyl carrier protein: accB (K0I63_17370).
- Acetate <=> Acetyl-CoA. ATP + Acetate + CoA <=> AMP + Diphosphate + Acetyl-CoA (R00235, EC 6.2.1.1). Catalysed by acetyl-CoA synthetase: acs (K0I63_07875).
- Propanoyl-CoA + Acetyl-CoA <=> 2-Methylacetoacetyl-CoA. Propanoyl-CoA + Acetyl-CoA <=> CoA + 2-Methylacetoacetyl-CoA (R00927, EC 2.3.1.16). Catalysed by acetyl-CoA acyltransferase: K0I63_14790, fadA, fadI.
- cis-beta-D-Glucosyl-2-hydroxycinnamate <=> cis-2-Hydroxycinnamate. cis-beta-D-Glucosyl-2-hydroxycinnamate + H2O <=> cis-2-Hydroxycinnamate + D-Glucose (R04998, EC 3.2.1.21). Catalysed by beta-glucosidase: K0I63_08710; beta-glucosidase: K0I63_08700.
- Acetaldehyde <=> Acetate. Acetaldehyde + NADP+ + H2O <=> Acetate + NADPH + H+ (R00711, EC 1.2.1.-). Catalysed by aldehyde dehydrogenase: K0I63_18510.
- Malonyl-CoA <=> Dodecanoyl-[acyl-carrier protein]. Malonyl-CoA + Acetyl-CoA <=> Dodecanoyl-[acyl-carrier protein] (R11671). Catalysed by 3-oxoacyl-[acyl-carrier protein] reductase: K0I63_06630, fabG (K0I63_08210), K0I63_08565, K0I63_18220; [acyl-carrier-protein] S-malonyltransferase: fabD.
- L-Aspartate <=> Oxaloacetate. L-Aspartate + 2-Oxoglutarate <=> Oxaloacetate + L-Glutamate (R00355, EC 2.6.1.1). Catalysed by aspartate aminotransferase: K0I63_10080.
- Oxaloacetate <=> Phosphoenolpyruvate. ATP + Oxaloacetate <=> ADP + Phosphoenolpyruvate + CO2 (R00341, EC 4.1.1.49). Catalysed by phosphoenolpyruvate carboxykinase (ATP): K0I63_18780.
- Pyruvate <=> Phosphoenolpyruvate. ATP + Pyruvate + H2O <=> AMP + Phosphoenolpyruvate + Orthophosphate (R00199, EC 2.7.9.2). Catalysed by pyruvate, water dikinase: ppsA (K0I63_07940).
- Pyruvate <=> Phosphoenolpyruvate. ATP + Pyruvate <=> ADP + Phosphoenolpyruvate (R00200, EC 2.7.1.40). Catalysed by pyruvate kinase: pyk (K0I63_10605).
- Pyruvate <=> Acetyl-CoA. Pyruvate + CoA + NAD+ <=> Acetyl-CoA + CO2 + NADH + H+ (R00209, EC 1.2.1.104). Catalysed by pyruvate dehydrogenase E1 component: aceE (K0I63_17715); dihydrolipoyl dehydrogenase: lpdA; pyruvate dehydrogenase E2 component (dihydrolipoyllysine-residue acetyltransferase): aceF (K0I63_17710).
- 4-Coumarate <=> 4-Hydroxystyrene. 4-Coumarate <=> 4-Hydroxystyrene + CO2 (R02952, EC 4.1.1.102). Catalysed by flavin prenyltransferase: K0I63_16285.
- Sinapyl alcohol <=> Syringyl lignin (R03919, EC 1.11.1.21). Catalysed by catalase-peroxidase: katG (K0I63_03650).
- L-Tyrosine <=> 3-(4-Hydroxyphenyl)pyruvate. L-Tyrosine + 2-Oxoglutarate <=> 3-(4-Hydroxyphenyl)pyruvate + L-Glutamate (R00734, EC 2.6.1.1, 2.6.1.57, 2.6.1.9). Catalysed by aspartate aminotransferase: K0I63_10080; histidinol-phosphate aminotransferase: hisC; aromatic-amino-acid transaminase: K0I63_10295.
- Coniferyl alcohol <=> Guaiacyl lignin (R02596, EC 1.11.1.21). Catalysed by catalase-peroxidase: katG.
- 4-Coumaryl alcohol <=> p-Hydroxyphenyl lignin (R04007, EC 1.11.1.21). Catalysed by catalase-peroxidase: katG.
- Dimethylallyl diphosphate <=> tRNA containing 6-isopentenyladenosine. Dimethylallyl diphosphate + tRNA adenine <=> Diphosphate + tRNA containing 6-isopentenyladenosine (R01122, EC 2.5.1.75). Catalysed by tRNA dimethylallyltransferase: miaA (K0I63_02890).
- Dimethylallyl diphosphate <=> 1-Hydroxy-2-methyl-2-butenyl 4-diphosphate. Dimethylallyl diphosphate + 2 Oxidized ferredoxin + H2O <=> 1-Hydroxy-2-methyl-2-butenyl 4-diphosphate + 2 Reduced ferredoxin + 2 H+ (R08210, EC 1.17.7.4). Catalysed by 4-hydroxy-3-methylbut-2-en-1-yl diphosphate reductase: ispH.
- L-Valine <=> 3-Methyl-2-oxobutanoic acid. L-Valine + Pyruvate <=> 3-Methyl-2-oxobutanoic acid + L-Alanine (R01215, EC 2.6.1.66). Catalysed by alanine-synthesizing transaminase: K0I63_09890.
- L-Valine <=> 3-Methyl-2-oxobutanoic acid. L-Valine + H2O + NAD+ <=> 3-Methyl-2-oxobutanoic acid + Ammonia + NADH + H+ (R01434, EC 1.4.1.9). Catalysed by leucine dehydrogenase: K0I63_07970.
- L-Isoleucine <=> (S)-3-Methyl-2-oxopentanoic acid. L-Isoleucine + NAD+ + H2O <=> (S)-3-Methyl-2-oxopentanoic acid + Ammonia + NADH + H+ (R02196, EC 1.4.1.9). Catalysed by leucine dehydrogenase: K0I63_07970.
- 2-Oxoglutarate <=> Succinyl-CoA. 2-Oxoglutarate + CoA + NAD+ <=> Succinyl-CoA + CO2 + NADH + H+ (R08549, EC 1.2.1.105). Catalysed by 2-oxoglutarate dehydrogenase E1 component: sucA (K0I63_08475); dihydrolipoyl dehydrogenase: lpdA; 2-oxoglutarate dehydrogenase E2 component (dihydrolipoamide succinyltransferase): odhB (K0I63_08480).
- L-Glutamate <=> 2-Oxoglutarate. 2 L-Glutamate + NADP+ <=> L-Glutamine + 2-Oxoglutarate + NADPH + H+ (R00114, EC 1.4.1.13). Catalysed by glutamate synthase (NADPH) large chain: gltB (K0I63_05225); glutamate synthase (NADPH) small chain: K0I63_05220.
- L-Glutamate <=> L-Glutamyl 5-phosphate. ATP + L-Glutamate <=> ADP + L-Glutamyl 5-phosphate (R00239, EC 2.7.2.11). Catalysed by glutamate 5-kinase: proB (K0I63_14735), proB (K0I63_15655).
- L-Glutamate <=> N-Acetyl-L-glutamate. Acetyl-CoA + L-Glutamate <=> CoA + N-Acetyl-L-glutamate (R00259, EC 2.3.1.1). Catalysed by amino-acid N-acetyltransferase: argA (K0I63_17995).
- N-Acetyl-L-glutamate <=> N-Acetyl-L-glutamate 5-phosphate. ATP + N-Acetyl-L-glutamate <=> ADP + N-Acetyl-L-glutamate 5-phosphate (R02649, EC 2.7.2.8). Catalysed by acetylglutamate kinase: argB (K0I63_01080).
- Uroporphyrinogen I <=> Coproporphyrinogen I. Uroporphyrinogen I <=> Coproporphyrinogen I + 4 CO2 (R04972, EC 4.1.1.37). Catalysed by uroporphyrinogen decarboxylase: hemE.
- Heme <=> Heme O. Heme + H2O + trans,trans-Farnesyl diphosphate <=> Heme O + Diphosphate (R07411, EC 2.5.1.141). Catalysed by heme o synthase: cyoE (K0I63_00590), cyoE (K0I63_01895).
- Heme O <=> Heme A. Heme O + H2O + 2 Acceptor <=> Heme A + 2 Reduced acceptor (R07412, EC 1.17.99.9). Catalysed by heme a synthase: K0I63_00595.
- 3-Phospho-D-glycerate <=> 3-Phospho-D-glyceroyl phosphate. ATP + 3-Phospho-D-glycerate <=> ADP + 3-Phospho-D-glyceroyl phosphate (R01512, EC 2.7.2.3). Catalysed by phosphoglycerate kinase: K0I63_03885.
- 3-Phospho-D-glycerate <=> 3-Phosphonooxypyruvate. 3-Phospho-D-glycerate + NAD+ <=> 3-Phosphonooxypyruvate + NADH + H+ (R01513, EC 1.1.1.95). Catalysed by D-3-phosphoglycerate dehydrogenase / 2-oxoglutarate reductase: serA (K0I63_16510).
- L-Serine <=> Pyruvate. L-Serine <=> Pyruvate + Ammonia (R00220, EC 4.3.1.17, 4.3.1.19). Catalysed by L-serine dehydratase: K0I63_03815, K0I63_08325; threonine dehydratase: ilvA (K0I63_01485).
- L-Serine <=> O-Phospho-L-serine. O-Phospho-L-serine + H2O <=> L-Serine + Orthophosphate (R00582, EC 3.1.3.3). Catalysed by phosphoserine phosphatase: serB (K0I63_14535).
- O-Phospho-L-serine <=> 3-Phosphonooxypyruvate. O-Phospho-L-serine + 2-Oxoglutarate <=> 3-Phosphonooxypyruvate + L-Glutamate (R04173, EC 2.6.1.52). Catalysed by phosphoserine aminotransferase: serC (K0I63_10075).
- L-Cystathionine <=> L-Homocysteine. L-Cystathionine + H2O <=> L-Homocysteine + Ammonia + Pyruvate (R01286, EC 4.4.1.13). Catalysed by cysteine-S-conjugate beta-lyase: K0I63_09160.
- L-Homocysteine <=> L-Methionine. 5-Methyltetrahydrofolate + L-Homocysteine <=> Tetrahydrofolate + L-Methionine (R00946, EC 2.1.1.13). Catalysed by 5-methyltetrahydrofolate--homocysteine methyltransferase: metH (K0I63_03665).
- 2-(2'-Methylthio)ethylmalic acid <=> 3-(2'-Methylthio)ethylmalic acid (R08620, EC 4.2.1.170). Catalysed by 3-isopropylmalate/(R)-2-methylmalate dehydratase large subunit: leuC.
- 2-Oxo-5-methylthiopentanoic acid <=> Homomethionine. 2-Oxo-5-methylthiopentanoic acid + L-Amino acid <=> Homomethionine + 2-Oxo acid (R08622, EC 2.6.1.-). Catalysed by branched-chain amino acid aminotransferase: K0I63_01410, K0I63_01475.
- L-Homocysteine <=> L-Methionine. 5-Methyltetrahydropteroyltri-L-glutamate + L-Homocysteine <=> Tetrahydropteroyltri-L-glutamate + L-Methionine (R04405, EC 2.1.1.14). Catalysed by 5-methyltetrahydropteroyltriglutamate--homocysteine methyltransferase: metE (K0I63_15495).
- D-Glycerate <=> 2-Phospho-D-glycerate. D-Glycerate + ATP <=> 2-Phospho-D-glycerate + ADP (R08572, EC 2.7.1.165). Catalysed by glycerate 2-kinase: K0I63_13135.
- 2-Phospho-D-glycerate <=> Phosphoenolpyruvate. 2-Phospho-D-glycerate <=> Phosphoenolpyruvate + H2O (R00658, EC 4.2.1.11). Catalysed by enolase 1/2/3: eno (K0I63_06115).
- 2-Phospho-D-glycerate <=> 3-Phospho-D-glycerate (R01518, EC 5.4.2.12). Catalysed by 2,3-bisphosphoglycerate-independent phosphoglycerate mutase: gpmM (K0I63_19715).
- Ammonia <=> L-Glutamine. L-Glutamine + H2O <=> L-Glutamate + Ammonia (R00256, EC 3.5.1.2, 6.3.5.5). Catalysed by glutaminase: glsB (K0I63_05710); carbamoyl-phosphate synthase large subunit: carB; carbamoyl-phosphate synthase small subunit: carA.
- L-Proline <=> (S)-1-Pyrroline-5-carboxylate. L-Proline + NAD+ <=> (S)-1-Pyrroline-5-carboxylate + NADH + H+ (R01248, EC 1.5.1.2). Catalysed by pyrroline-5-carboxylate reductase: proC (K0I63_05760), proC (K0I63_15665).
- L-Proline <=> (S)-1-Pyrroline-5-carboxylate. L-Proline + NADP+ <=> (S)-1-Pyrroline-5-carboxylate + NADPH + H+ (R01251, EC 1.5.1.2). Catalysed by pyrroline-5-carboxylate reductase: proC.
- L-Proline <=> (S)-1-Pyrroline-5-carboxylate. L-Proline + Quinone <=> (S)-1-Pyrroline-5-carboxylate + Hydroquinone (R01253, EC 1.5.5.2). Catalysed by RHH-type transcriptional regulator, proline utilization regulon repressor / proline dehydrogenase / delta 1-pyrroline-5-carboxylate dehydrogenase: putA (K0I63_03155).
- ATP + Glycerol <=> ADP + sn-Glycerol 3-phosphate (R00847, EC 2.7.1.30). Catalysed by glycerol kinase: glpK (K0I63_17935).
- Links Triacylglycerol and 1,2-Diacyl-sn-glycerol. Triacylglycerol + H2O <=> 1,2-Diacyl-sn-glycerol + Fatty acid (R02250, EC 3.1.1.3). Catalysed by triacylglycerol lipase: K0I63_17160.
- CDP-diacylglycerol <=> Phosphatidylserine. CDP-diacylglycerol + L-Serine <=> CMP + Phosphatidylserine (R01800, EC 2.7.8.8). Catalysed by CDP-diacylglycerol---serine O-phosphatidyltransferase: pssA (K0I63_10150); CDP-diacylglycerol---serine O-phosphatidyltransferase: pssA (K0I63_15285).
- Phosphatidylserine <=> Phosphatidylethanolamine. Phosphatidylserine <=> Phosphatidylethanolamine + CO2 (R02055, EC 4.1.1.65). Catalysed by phosphatidylserine decarboxylase: asd (K0I63_02820).
- Phosphatidate <=> CDP-diacylglycerol. CTP + Phosphatidate <=> Diphosphate + CDP-diacylglycerol (R01799, EC 2.7.7.41). Catalysed by phosphatidate cytidylyltransferase: K0I63_13610.
- Phosphatidate <=> 1-Acyl-sn-glycerol 3-phosphate. Phosphatidate + CoA <=> 1-Acyl-sn-glycerol 3-phosphate + Acyl-CoA (R02241, EC 2.3.1.51). Catalysed by 1-acyl-sn-glycerol-3-phosphate acyltransferase: K0I63_02295.
